A KEGG organism pathway
Organism: Arthrobacter zhangbolii (Prokaryotes > Bacteria > Actinomycetota > Arthrobacter)
Derived from the reference map by orthology, which does not show that the pathway is active here.
Only part of this genome's gene assignments is listed here.

## Reaction sequence 1 (genes listed for only part of it)
1. alpha-D-Glucose => alpha-D-Glucose 6-phosphate. ATP + alpha-D-Glucose <=> ADP + alpha-D-Glucose 6-phosphate (R01786, EC 2.7.1.2). Catalysed by glucokinase: MUK71_03005, MUK71_06535. Alternatively: Polyphosphate + alpha-D-Glucose <=> Polyphosphate + alpha-D-Glucose 6-phosphate (R02189, EC 2.7.1.63). Catalysed by polyphosphate glucokinase: MUK71_06710.
2. alpha-D-Glucose 6-phosphate <=> D-Fructose 6-phosphate (R13199, EC 5.3.1.9). Catalysed by glucose-6-phosphate isomerase: MUK71_08525.
3. D-Fructose 6-phosphate => D-Fructose 1,6-bisphosphate. Reaction R00756 or R05805.
4. D-Fructose 1,6-bisphosphate <=> Glycerone phosphate + D-Glyceraldehyde 3-phosphate. Reaction R01068.
5. Glycerone phosphate <=> D-Glyceraldehyde 3-phosphate. D-Glyceraldehyde 3-phosphate <=> Glycerone phosphate (R01015, EC 5.3.1.1). Catalysed by triosephosphate isomerase (TIM): tpiA (MUK71_08500).
6. D-Glyceraldehyde 3-phosphate <=> 3-Phospho-D-glyceroyl phosphate. D-Glyceraldehyde 3-phosphate + Orthophosphate + NAD+ <=> 3-Phospho-D-glyceroyl phosphate + NADH + H+ (R01061, EC 1.2.1.12). Catalysed by glyceraldehyde 3-phosphate dehydrogenase (phosphorylating): gap (MUK71_08490), MUK71_10170, gap (MUK71_15790).
7. 3-Phospho-D-glyceroyl phosphate <=> 3-Phospho-D-glycerate. ATP + 3-Phospho-D-glycerate <=> ADP + 3-Phospho-D-glyceroyl phosphate (R01512, EC 2.7.2.3). Catalysed by phosphoglycerate kinase: MUK71_08495.
8. 3-Phospho-D-glycerate <=> 2-Phospho-D-glycerate. 2-Phospho-D-glycerate <=> 3-Phospho-D-glycerate (R01518, EC 5.4.2.11). Catalysed by 2,3-bisphosphoglycerate-dependent phosphoglycerate mutase: MUK71_02470.
9. 2-Phospho-D-glycerate <=> Phosphoenolpyruvate. 2-Phospho-D-glycerate <=> Phosphoenolpyruvate + H2O (R00658, EC 4.2.1.11). Catalysed by enolase 1/2/3: eno (MUK71_04720).
10. Phosphoenolpyruvate => Pyruvate. ATP + Pyruvate <=> ADP + Phosphoenolpyruvate (R00200, EC 2.7.1.40). Catalysed by pyruvate kinase: pyk (MUK71_07780).

## Reaction sequence 2
1. beta-D-Glucose 6-phosphate => D-Glucono-1,5-lactone 6-phosphate. beta-D-Glucose 6-phosphate + NADP+ <=> D-Glucono-1,5-lactone 6-phosphate + NADPH + H+ (R02736, EC 1.1.1.363, 1.1.1.49). Catalysed by glucose-6-phosphate 1-dehydrogenase: zwf (MUK71_08520), MUK71_10400. Alternatively: beta-D-Glucose 6-phosphate + NAD+ <=> D-Glucono-1,5-lactone 6-phosphate + NADH + H+ (R10907, EC 1.1.1.363). Catalysed by glucose-6-phosphate 1-dehydrogenase: zwf, MUK71_10400.
2. D-Glucono-1,5-lactone 6-phosphate => 6-Phospho-D-gluconate. D-Glucono-1,5-lactone 6-phosphate + H2O <=> 6-Phospho-D-gluconate (R02035, EC 3.1.1.31). Catalysed by 6-phosphogluconolactonase: pgl (MUK71_08510).
3. 6-Phospho-D-gluconate => D-Ribulose 5-phosphate. 6-Phospho-D-gluconate + NADP+ <=> D-Ribulose 5-phosphate + CO2 + NADPH + H+ (R01528, EC 1.1.1.44). Catalysed by 6-phosphogluconate dehydrogenase: gnd (MUK71_00015), gndA (MUK71_10220). Alternatively: 6-Phospho-D-gluconate + NAD+ <=> D-Ribulose 5-phosphate + CO2 + NADH + H+ (R10221, EC 1.1.1.343). Catalysed by 6-phosphogluconate dehydrogenase: gnd, gndA.

## Reaction sequence 3 (genes listed for only part of it)
1. D-Fructose 6-phosphate + D-Glyceraldehyde 3-phosphate <=> D-Erythrose 4-phosphate + D-Xylulose 5-phosphate (R01067, EC 2.2.1.1). Catalysed by transketolase: tkt (MUK71_08535).
2. D-Erythrose 4-phosphate + D-Fructose 6-phosphate <=> Sedoheptulose 7-phosphate + D-Glyceraldehyde 3-phosphate. Sedoheptulose 7-phosphate + D-Glyceraldehyde 3-phosphate <=> D-Erythrose 4-phosphate + D-Fructose 6-phosphate (R08575, EC 2.2.1.2). Catalysed by transaldolase: tal (MUK71_08530).
3. Sedoheptulose 7-phosphate + D-Glyceraldehyde 3-phosphate <=> D-Ribose 5-phosphate + D-Xylulose 5-phosphate (R01641, EC 2.2.1.1). Catalysed by transketolase: tkt.
4. D-Xylulose 5-phosphate <=> D-Ribulose 5-phosphate. D-Ribulose 5-phosphate <=> D-Xylulose 5-phosphate (R01529, EC 5.1.3.1). Catalysed by ribulose-phosphate 3-epimerase: rpe (MUK71_07470).
5. D-Ribulose 5-phosphate <=> D-Ribose 5-phosphate. Reaction R01056.

## Reaction sequence 4
1. Glycine + Lipoylprotein <=> [Protein]-S8-aminomethyldihydrolipoyllysine + CO2 (R03425, EC 1.4.4.2). Catalysed by glycine cleavage system P protein (glycine dehydrogenase): gcvP (MUK71_15440).
2. [Protein]-S8-aminomethyldihydrolipoyllysine + Tetrahydrofolate <=> Dihydrolipoylprotein + 5,10-Methylenetetrahydrofolate + Ammonia (R04125, EC 2.1.2.10). Catalysed by glycine cleavage system T protein (aminomethyltransferase): gcvT (MUK71_15435).
3. Dihydrolipoylprotein => Lipoylprotein. Dihydrolipoylprotein + NAD+ <=> Lipoylprotein + NADH + H+ (R03815, EC 1.8.1.4). Catalysed by dihydrolipoyl dehydrogenase: lpdA (MUK71_06920), lpdA (MUK71_08190).
4. From the substrate of step 2: Glycine + Tetrahydrofolate => Ammonia + 5,10-Methylenetetrahydrofolate. Glycine + Tetrahydrofolate + NAD+ <=> 5,10-Methylenetetrahydrofolate + Ammonia + CO2 + NADH + H+ (R01221, EC 1.4.1.27). Catalysed by glycine cleavage system P protein (glycine dehydrogenase): gcvP; dihydrolipoyl dehydrogenase: lpdA; glycine cleavage system T protein (aminomethyltransferase): gcvT; glycine cleavage system H protein: gcvH (MUK71_15430).

## Reaction sequence 5
1. 3-Phospho-D-glycerate => 3-Phosphonooxypyruvate. 3-Phospho-D-glycerate + NAD+ <=> 3-Phosphonooxypyruvate + NADH + H+ (R01513, EC 1.1.1.95). Catalysed by D-3-phosphoglycerate dehydrogenase / 2-oxoglutarate reductase: serA (MUK71_10755).
2. 3-Phosphonooxypyruvate => O-Phospho-L-serine. O-Phospho-L-serine + 2-Oxoglutarate <=> 3-Phosphonooxypyruvate + L-Glutamate (R04173, EC 2.6.1.52). Catalysed by phosphoserine aminotransferase: serC (MUK71_02925).
3. O-Phospho-L-serine => L-Serine. O-Phospho-L-serine + H2O <=> L-Serine + Orthophosphate (R00582, EC 3.1.3.3). Catalysed by phosphoserine phosphatase: serB (MUK71_08650).

## Reaction sequence 6
1. L-Serine => O-Acetyl-L-serine. L-Serine + Acetyl-CoA <=> O-Acetyl-L-serine + CoA (R00586, EC 2.3.1.30). Catalysed by serine O-acetyltransferase: cysE (MUK71_10215).
2. O-Acetyl-L-serine + Hydrogen sulfide => L-Cysteine. O-Acetyl-L-serine + Hydrogen sulfide <=> L-Cysteine + Acetate (R00897, EC 2.5.1.47). Catalysed by cysteine synthase: cysK (MUK71_10210).

## Reaction sequence 7 (genes listed for only part of it)
1. Oxaloacetate + Acetyl-CoA <=> Citrate. Citrate + CoA <=> Acetyl-CoA + H2O + Oxaloacetate (R00351, EC 2.3.3.1, 2.3.3.5). Catalysed by citrate synthase: MUK71_12135; 2-methylcitrate synthase: MUK71_06395.
2. Citrate => Isocitrate. Citrate <=> cis-Aconitate + H2O (R01325, EC 4.2.1.3). Catalysed by aconitate hydratase A / 2-methylisocitrate dehydratase: acnA (MUK71_07090). Then: Isocitrate <=> cis-Aconitate + H2O (R01900, EC 4.2.1.3). Catalysed by aconitate hydratase A / 2-methylisocitrate dehydratase: acnA. Alternatively: Citrate <=> Isocitrate (R01324, EC 4.2.1.3). Catalysed by aconitate hydratase A / 2-methylisocitrate dehydratase: acnA.
3. Isocitrate => 2-Oxoglutarate. Reaction R01899 then R00268 or R00267 or R00709.

## Reaction sequence 8
1. Acetyl-CoA <=> Acetyl phosphate. Acetyl-CoA + Orthophosphate <=> CoA + Acetyl phosphate (R00230, EC 2.3.1.8). Catalysed by phosphate acetyltransferase: pta (MUK71_00720).
2. Acetyl phosphate <=> Acetate. ATP + Acetate <=> ADP + Acetyl phosphate (R00315, EC 2.7.2.1). Catalysed by acetate kinase: MUK71_00715.

## Reaction sequence 9 (genes listed for only part of it)
1. Acetyl-CoA + Oxaloacetate <=> Citrate. Reaction R00351 (MUK71_12135, MUK71_06395), as in step 1 of reaction sequence 7.
2. Citrate => cis-Aconitate. Reaction R01325 (acnA), as in step 2 of reaction sequence 7.
3. cis-Aconitate => Isocitrate. Reaction R01900 (acnA), as in step 2 of reaction sequence 7.
4. Isocitrate => Glyoxylate. Isocitrate <=> Succinate + Glyoxylate (R00479, EC 4.1.3.1). Catalysed by isocitrate/methylisocitrate lyase: aceA (MUK71_01735).
5. Acetyl-CoA + Glyoxylate <=> (S)-Malate. (S)-Malate + CoA <=> Acetyl-CoA + H2O + Glyoxylate (R00472, EC 2.3.3.9). Catalysed by malate synthase: aceB (MUK71_01730), aceB (MUK71_15480).
6. (S)-Malate <=> Oxaloacetate. Reaction R00342.

## Further reactions
* Acetyl-CoA => Malonyl-CoA. ATP + Acetyl-CoA + HCO3- <=> ADP + Orthophosphate + Malonyl-CoA (R00742, EC 6.4.1.2). Catalysed by acetyl-CoA/propionyl-CoA/long-chain acyl-CoA carboxylase, biotin carboxylase, biotin carboxyl carrier protein: MUK71_05345.
* Propanoyl-CoA => (S)-Methylmalonyl-CoA. ATP + Propanoyl-CoA + HCO3- <=> ADP + Orthophosphate + (S)-Methylmalonyl-CoA (R01859, EC 6.4.1.3). Catalysed by acetyl-CoA/propionyl-CoA/long-chain acyl-CoA carboxylase, biotin carboxylase, biotin carboxyl carrier protein: MUK71_05345.
* Succinate <=> Fumarate. Quinone + Succinate <=> Hydroquinone + Fumarate (R02164, EC 1.3.5.1). Catalysed by succinate dehydrogenase flavoprotein subunit: sdhA (MUK71_04650); succinate dehydrogenase iron-sulfur subunit: MUK71_04645; succinate dehydrogenase cytochrome b subunit: sdhC (MUK71_04660); succinate dehydrogenase membrane anchor subunit: MUK71_04655.
* Acetoacetyl-CoA <=> Acetyl-CoA. 2 Acetyl-CoA <=> CoA + Acetoacetyl-CoA (R00238, EC 2.3.1.9). Catalysed by acetyl-CoA C-acetyltransferase: MUK71_07260, MUK71_08730, MUK71_12835.
* Succinate <=> Succinyl-CoA. ATP + Succinate + CoA <=> ADP + Orthophosphate + Succinyl-CoA (R00405, EC 6.2.1.5). Catalysed by succinyl-CoA synthetase alpha subunit: sucD (MUK71_03065); succinyl-CoA synthetase beta subunit: sucC (MUK71_03060).
* D-Fructose 1,6-bisphosphate => D-Fructose 6-phosphate. D-Fructose 1,6-bisphosphate + H2O <=> D-Fructose 6-phosphate + Orthophosphate (R00762, EC 3.1.3.11). Catalysed by fructose-1,6-bisphosphatase II: glpX (MUK71_04890).
* Hydrogen peroxide => Oxygen. 2 Hydrogen peroxide <=> Oxygen + 2 H2O (R00009, EC 1.11.1.6). Catalysed by catalase: MUK71_04410.
* Glycine => L-Serine. 5,10-Methylenetetrahydrofolate + Glycine + H2O <=> Tetrahydrofolate + L-Serine (R00945, EC 2.1.2.1). Catalysed by glycine hydroxymethyltransferase: MUK71_15425.
* Acetate => Acetyl-CoA. ATP + Acetate + CoA <=> AMP + Diphosphate + Acetyl-CoA (R00235, EC 6.2.1.1). Catalysed by acetyl-CoA synthetase: acs (MUK71_00950), MUK71_14520.
* Propanoyl-CoA => Propenoyl-CoA. Propanoyl-CoA + Oxygen <=> Propenoyl-CoA + Hydrogen peroxide (R12356, EC 1.3.3.6). Catalysed by acyl-CoA oxidase: MUK71_08720.
* 2-Dehydro-3-deoxy-D-gluconate => 2-Dehydro-3-deoxy-6-phospho-D-gluconate. ATP + 2-Dehydro-3-deoxy-D-gluconate <=> ADP + 2-Dehydro-3-deoxy-6-phospho-D-gluconate (R01541, EC 2.7.1.45). Catalysed by 2-dehydro-3-deoxygluconokinase: MUK71_03430.
* Succinyl-CoA <=> Succinate. Succinyl-CoA + Acetate <=> Acetyl-CoA + Succinate (R10343, EC 2.8.3.18). Catalysed by succinyl-CoA:acetate CoA-transferase: MUK71_02755.
* (Z)-But-2-ene-1,2,3-tricarboxylate <=> (2S,3R)-3-Hydroxybutane-1,2,3-tricarboxylate. (2S,3R)-3-Hydroxybutane-1,2,3-tricarboxylate <=> (Z)-But-2-ene-1,2,3-tricarboxylate + H2O (R04425, EC 4.2.1.99). Catalysed by aconitate hydratase A / 2-methylisocitrate dehydratase: acnA.
* Pyruvate => Acetyl-CoA. Pyruvate + CoA + NAD+ <=> Acetyl-CoA + CO2 + NADH + H+ (R00209, EC 1.2.1.104). Catalysed by pyruvate dehydrogenase E1 component: aceE (MUK71_10250); dihydrolipoyl dehydrogenase: lpdA; pyruvate dehydrogenase E2 component (dihydrolipoyllysine-residue acetyltransferase): sucB (MUK71_06915).
* Butanoyl-CoA => Crotonoyl-CoA. Butanoyl-CoA + FAD <=> FADH2 + Crotonoyl-CoA (R01175, EC 1.3.3.6). Catalysed by acyl-CoA oxidase: MUK71_08720.
* (S)-3-Hydroxybutanoyl-CoA <=> Acetoacetyl-CoA. (S)-3-Hydroxybutanoyl-CoA + NADP+ <=> Acetoacetyl-CoA + NADPH + H+ (R01976, EC 1.1.1.157). Catalysed by 3-hydroxybutyryl-CoA dehydrogenase: MUK71_04010.
* 2-Oxoglutarate => Succinyl-CoA. 2-Oxoglutarate + CoA + NAD+ <=> Succinyl-CoA + CO2 + NADH + H+ (R08549, EC 1.2.1.105). Catalysed by dihydrolipoyl dehydrogenase: lpdA; multifunctional 2-oxoglutarate metabolism enzyme: MUK71_11360.
* alpha-D-Glucose 6-phosphate <=> beta-D-Fructose 6-phosphate (R02740, EC 5.3.1.9). Catalysed by glucose-6-phosphate isomerase: MUK71_08525.
* L-Serine => Ammonia + Pyruvate. L-Serine <=> Pyruvate + Ammonia (R00220, EC 4.3.1.19). Catalysed by threonine dehydratase: ilvA (MUK71_04805).
* D-Gluconic acid => 6-Phospho-D-gluconate. ATP + D-Gluconic acid <=> ADP + 6-Phospho-D-gluconate (R01737, EC 2.7.1.12). Catalysed by gluconokinase: MUK71_03230.
* Formaldehyde => Formate. Formaldehyde + NAD+ + H2O <=> Formate + NADH + H+ (R00604, EC 1.2.1.46). Catalysed by glutathione-independent formaldehyde dehydrogenase: fdhA (MUK71_13090).
* D-Glucono-1,5-lactone => D-Gluconic acid. D-Glucono-1,5-lactone + H2O <=> D-Gluconic acid (R01519, EC 3.1.1.17). Catalysed by gluconolactonase: MUK71_14645.

## Other genes on the map
* prpB (MUK71_06400): methylisocitrate lyase [K03417; EC 4.1.3.30]
* MUK71_14620: glucose 1-dehydrogenase [K22969; EC 1.1.1.47]

Name of this pathway: Carbon metabolism - Arthrobacter zhangbolii
KEGG pathway azh01200
Class: Pathway map

Carbon metabolism is the most basic aspect of life. This map presents an overall view of central carbon metabolism, where the number of carbons is shown for each compound denoted by a circle, excluding a cofactor (CoA, CoM, THF, or THMPT) that is replaced by an asterisk. The map contains carbon utilization pathways of glycolysis (map00010), pentose phosphate pathway (map00030), and citrate cycle (map00020), and six known carbon fixation pathways (map00710 and map00720) as well as some pathways of methane metabolism (map00680). The six carbon fixation pathways are: (1) reductive pentose phosphate cycle (Calvin cycle) in plants and cyanobacteria that perform oxygenic photosynthesis, (2) reductive citrate cycle in photosynthetic green sulfur bacteria and some chemolithoautotrophs, (3) 3-hydroxypropionate bi-cycle in photosynthetic green nonsulfur bacteria, two variants of 4-hydroxybutyrate pathways in Crenarchaeota called (4) hydroxypropionate-hydroxybutyrate cycle and (5) dicarboxylate-hydroxybutyrate cycle, and (6) reductive acetyl-CoA pathway in methanogenic bacteria.

## Modules complete in this genome
* Serine biosynthesis, glycerate-3P => serine (M00020)
* Cysteine biosynthesis, serine => cysteine (M00021)
* Citrate cycle, first carbon oxidation, oxaloacetate => 2-oxoglutarate (M00010)
* Citrate cycle, second carbon oxidation, 2-oxoglutarate => oxaloacetate (M00011)
* Glycolysis, core module involving three-carbon compounds (M00002)
* Pentose phosphate pathway, oxidative phase, glucose-6P => ribulose-5P (M00006)
* Glycolysis (Embden-Meyerhof pathway), glucose => pyruvate (M00001)
* Pentose phosphate pathway, non-oxidative phase, fructose-6P => ribose-5P (M00007)
* Glycine cleavage system (M00621)
* Phosphate acetyltransferase-acetate kinase pathway, acetyl-CoA => acetate (M00579)
* Pyruvate oxidation, pyruvate => acetyl-CoA (M00307)
* Methylcitrate cycle (M00982)
